One subsystem of iSDY_1059 (pascalaldo/bigg_models_data), a genome-scale metabolic model of an organism or community that the file does not name: 287 reactions and 3 genes (part 1 of 2).
The model file names no subsystems; reactions are grouped by the subsystem or pathway that their identifiers have in BiGG, VMH, KEGG or MetaCyc, so a group may be only a fragment of its pathway.

1. (R)-Propane-1,2-diol transport via diffusion (extracellular to periplasm)
   (R)-Propane-1,2-diol [extracellular space] ⇌ (R)-Propane-1,2-diol [periplasm]
   Genes: SDY_2328 or SDY_0861

2. (S)-Propane-1,2-diol transport via diffusion (extracellular to periplasm)
   (S)-Propane-1,2-diol [extracellular space] ⇌ (S)-Propane-1,2-diol [periplasm]
   Genes: SDY_2328 or SDY_0861

3. 23cAMP transport via diffusion (extracellular to periplasm)
   2',3'-Cyclic AMP [extracellular space] ⇌ 2',3'-Cyclic AMP [periplasm]
   Genes: SDY_2328 or SDY_0861

4. 23cCMP transport via diffusion (extracellular to periplasm)
   2',3'-Cyclic CMP [extracellular space] ⇌ 2',3'-Cyclic CMP [periplasm]
   Genes: SDY_2328 or SDY_0861

5. 23cGMP transport via diffusion (extracellular to periplasm)
   2',3'-Cyclic GMP [extracellular space] ⇌ 2',3'-Cyclic GMP [periplasm]
   Genes: SDY_2328 or SDY_0861

6. 23cUMP transport via diffusion (extracellular to periplasm)
   2',3'-Cyclic UMP [extracellular space] ⇌ 2',3'-Cyclic UMP [periplasm]
   Genes: SDY_2328 or SDY_0861

7. 2,3-diaminopropionate transport via diffusion
   2,3-diaminopropionate [extracellular space] ⇌ 2,3-diaminopropionate [periplasm]
   Genes: SDY_2328 or SDY_0861

8. meso-2,6-Diaminoheptanedioate transport via diffusion (extracellular to periplasm)
   meso-2,6-Diaminoheptanedioate [extracellular space] ⇌ meso-2,6-Diaminoheptanedioate [periplasm]
   Genes: SDY_2328 or SDY_0861

9. dihydroxyphenylacetaldehyde transport via diffusion (extracellular to periplasm)
   3,4-Dihydroxyphenylacetaldehyde [extracellular space] ⇌ 3,4-Dihydroxyphenylacetaldehyde [periplasm]
   Genes: SDY_2328 or SDY_0861

10. 3AMP transport via diffusion (extracellular to periplasm)
   3'-AMP [extracellular space] ⇌ 3'-AMP [periplasm]
   Genes: SDY_2328 or SDY_0861

11. 3CMP transport via diffusion (extracellular to periplasm)
   3'-cmp [extracellular space] ⇌ 3'-cmp [periplasm]
   Genes: SDY_2328 or SDY_0861

12. 3GMP transport via diffusion (extracellular to periplasm)
   3'-GMP [extracellular space] ⇌ 3'-GMP [periplasm]
   Genes: SDY_2328 or SDY_0861

13. 3-hydroxypropionate transport via diffusion (extracellular to periplasm)
   3-Hydroxypropanoate [extracellular space] ⇌ 3-Hydroxypropanoate [periplasm]
   Genes: SDY_2328 or SDY_0861

14. LalaDgluMdap (tripeptide) transport via diffusion (extracellular to periplasm)
   L-alanine-D-glutamate-meso-2,6-diaminoheptanedioate [extracellular space] ⇌ L-alanine-D-glutamate-meso-2,6-diaminoheptanedioate [periplasm]
   Genes: SDY_2328 or SDY_0861

15. 3UMP transport via diffusion (extracellular to periplasm)
   3'-UMP [extracellular space] ⇌ 3'-UMP [periplasm]
   Genes: SDY_2328 or SDY_0861

16. 4-hydroxyphenylacetaldehyde transport via diffusion (extracellular to periplasm)
   4-Hydroxyphenylacetaldehyde [extracellular space] ⇌ 4-Hydroxyphenylacetaldehyde [periplasm]
   Genes: SDY_2328 or SDY_0861

17. LalaDgluMdapDala (pentapeptide) transport via diffusion (extracellular to periplasm)
   L-alanine-D-glutamate-meso-2,6-diaminoheptanedioate-D-alanine [extracellular space] ⇌ L-alanine-D-glutamate-meso-2,6-diaminoheptanedioate-D-alanine [periplasm]
   Genes: SDY_2328 or SDY_0861

18. 5-Dehydro-D-gluconate transport via diffusion (extracellular to periplasm)
   5-Dehydro-D-gluconate [extracellular space] ⇌ 5-Dehydro-D-gluconate [periplasm]
   Genes: SDY_2328 or SDY_0861

19. 5-Methylthio-D-ribose transport via proton diffusion (extracellular to periplasm)
   5-Methylthio-D-ribose [extracellular space] ⇌ 5-Methylthio-D-ribose [periplasm]
   Genes: SDY_2328 or SDY_0861

20. 4-aminobutyrate transport via diffusion (extracellular to periplasm)
   4-Aminobutanoate [extracellular space] ⇌ 4-Aminobutanoate [periplasm]
   Genes: SDY_2328 or SDY_0861

21. acetoacetate transport via diffusion (extracellular to periplasm)
   Acetoacetate [extracellular space] ⇌ Acetoacetate [periplasm]
   Genes: SDY_2328 or SDY_0861

22. acetaldehyde transport via diffusion (extracellular to periplasm)
   Acetaldehyde [extracellular space] ⇌ Acetaldehyde [periplasm]
   Genes: SDY_2328 or SDY_0861

23. N-acetyl-D-galactosamine 1-phosphate transport via diffusion (extracellular to periplasm)
   N-Acetyl-D-galactosamine 1-phosphate [extracellular space] ⇌ N-Acetyl-D-galactosamine 1-phosphate [periplasm]
   Genes: SDY_2328 or SDY_0861

24. N-acetyl-D-galactosamine transport via diffusion (extracellular to periplasm)
   N-Acetyl-D-galactosamine [extracellular space] ⇌ N-Acetyl-D-galactosamine [periplasm]
   Genes: SDY_2328 or SDY_0861

25. N-acetyl-D-glucosamine 1-phosphate transport via diffusion (extracellular to periplasm)
   N-Acetyl-D-glucosamine 1-phosphate [extracellular space] ⇌ N-Acetyl-D-glucosamine 1-phosphate [periplasm]
   Genes: SDY_2328 or SDY_0861

26. N-Acetyl-D-glucosamine transport via diffusion (extracellular to periplasm)
   N-Acetyl-D-glucosamine [extracellular space] ⇌ N-Acetyl-D-glucosamine [periplasm]
   Genes: SDY_2328 or SDY_0861

27. N-acetyl-D-mannosamine transport via diffusion (extracellular to periplasm)
   N-Acetyl-D-mannosamine [extracellular space] ⇌ N-Acetyl-D-mannosamine [periplasm]
   Genes: SDY_2328 or SDY_0861

28. N-acetylmuramate transport via diffusion (extracellular to periplasm)
   N-Acetylmuramate [extracellular space] → N-Acetylmuramate [periplasm]
   Genes: SDY_2328 or SDY_0861

29. O-Acetyl-L-serine transport via diffusion (extracellular to periplasm)
   O-Acetyl-L-serine [extracellular space] ⇌ O-Acetyl-L-serine [periplasm]
   Genes: SDY_0861 or SDY_2328

30. Acetate transport via diffusion (extracellular to periplasm)
   Acetate [extracellular space] ⇌ Acetate [periplasm]
   Genes: SDY_2328 or SDY_0861

31. adenine transport via diffusion (extracellular to periplasm)
   Adenine [extracellular space] ⇌ Adenine [periplasm]
   Genes: SDY_2328 or SDY_0861

32. agmatine transport via diffusion (extracellular to periplasm)
   Agmatine [extracellular space] ⇌ Agmatine [periplasm]
   Genes: SDY_2328 or SDY_0861

33. alpha-ketoglutarate transport via diffusion (extracellular to periplasm)
   2-Oxoglutarate [extracellular space] ⇌ 2-Oxoglutarate [periplasm]
   Genes: SDY_2328 or SDY_0861

34. D-alanyl-D-alanine (DalaDala) transport via diffusion (extracellular to periplasm)
   D-Alanyl-D-alanine [extracellular space] ⇌ D-Alanyl-D-alanine [periplasm]
   Genes: SDY_2328 or SDY_0861

35. L-alanine transport via diffusion (extracellular to periplasm)
   L-Alanine [extracellular space] ⇌ L-Alanine [periplasm]
   Genes: SDY_2328 or SDY_0861

36. allantoin transport via diffusion (extracellular to periplasm)
   Allantoin [extracellular space] ⇌ Allantoin [periplasm]
   Genes: SDY_2328 or SDY_0861

37. Allose transport via diffusion (extracellular to periplasm)
   D-Allose [extracellular space] ⇌ D-Allose [periplasm]
   Genes: SDY_2328 or SDY_0861

38. AMP transport via diffusion (extracellular to periplasm)
   AMP [extracellular space] ⇌ AMP [periplasm]
   Genes: SDY_0861 or SDY_2328

39. GlcNAc-anhMurNAc transport via diffusion (extracellular to periplasm)
   N-Acetyl-D-glucosamine(anhydrous)N-Acetylmuramic acid [extracellular space] ⇌ N-Acetyl-D-glucosamine(anhydrous)N-Acetylmuramic acid [periplasm]
   Genes: SDY_2328 or SDY_0861

40. arbutin transport via diffusion (extracellular to periplasm)
   Arbutin [extracellular space] → Arbutin [periplasm]
   Genes: SDY_0861 or SDY_2328

41. L-arabinose transport via diffusion (extracellular to periplasm)
   L-Arabinose [extracellular space] ⇌ L-Arabinose [periplasm]
   Genes: SDY_2328 or SDY_0861

42. L-arginine transport via diffusion (extracellular to periplasm)
   L-Arginine [extracellular space] ⇌ L-Arginine [periplasm]
   Genes: SDY_2328 or SDY_0861

43. L-ascorbate transport via diffusion (extracellular to periplasm)
   L-Ascorbate [extracellular space] ⇌ L-Ascorbate [periplasm]
   Genes: SDY_2328 or SDY_0861

44. L-asparagine transport via diffusion (extracellular to periplasm)
   L-Asparagine [extracellular space] ⇌ L-Asparagine [periplasm]
   Genes: SDY_2328 or SDY_0861

45. arsenite transport via diffusion (extracellular to periplasm)
   arsenite [extracellular space] ⇌ arsenite [periplasm]
   Genes: SDY_2328 or SDY_0861

46. L-aspartate transport via diffusion (extracellular to periplasm)
   L-Aspartate [extracellular space] ⇌ L-Aspartate [periplasm]
   Genes: SDY_2328 or SDY_0861

47. beta-alanine transport via diffusion (extracellular to periplasm)
   beta-Alanine [extracellular space] ⇌ beta-Alanine [periplasm]
   Genes: SDY_2328 or SDY_0861

48. Biotin transport via diffusion (extracellular to periplasm)
   Biotin [extracellular space] ⇌ Biotin [periplasm]
   Genes: SDY_0861 or SDY_2328

49. butanesulfonate transport via diffusion (extracellular to periplasm)
   butanesulfonate [extracellular space] ⇌ butanesulfonate [periplasm]
   Genes: SDY_2328 or SDY_0861

50. Butyrate transport via diffusion (extracellular to periplasm)
   Butyrate (n-C4:0) [extracellular space] ⇌ Butyrate (n-C4:0) [periplasm]
   Genes: SDY_2328 or SDY_0861

51. calcium (Ca+2) transport via diffusion (extracellular to periplasm), EC 3.6.3.8
   Calcium [extracellular space] ⇌ Calcium [periplasm]
   Genes: SDY_2328 or SDY_0861

52. cadmium (Cd+2) transport via diffusion (extracellular to periplasm)
   Cadmium [extracellular space] ⇌ Cadmium [periplasm]
   Genes: SDY_2328 or SDY_0861

53. L-Cysteinylglycine transport via diffusion (extracellular to periplasm)
   Cys-Gly [extracellular space] ⇌ Cys-Gly [periplasm]
   Genes: SDY_2328 or SDY_0861

54. choline transport via diffusion (extracellular to periplasm)
   Choline [extracellular space] ⇌ Choline [periplasm]
   Genes: SDY_2328 or SDY_0861

55. chitobiose transport via diffusion (extracellular to periplasm)
   N,N'-diacetylchitobiose [extracellular space] ⇌ N,N'-diacetylchitobiose [periplasm]
   Genes: SDY_0861 or SDY_2328

56. citrate transport via diffusion (extracellular to periplasm)
   Citrate [extracellular space] ⇌ Citrate [periplasm]
   Genes: SDY_2328 or SDY_0861

57. chloride (Cl-1) transport via diffusion (extracellular to periplasm)
   Chloride [extracellular space] ⇌ Chloride [periplasm]
   Genes: SDY_2328 or SDY_0861

58. CMP transport via diffusion (extracellular to periplasm)
   CMP [extracellular space] ⇌ CMP [periplasm]
   Genes: SDY_2328 or SDY_0861

59. Chloramphenicol transport via diffusion (extracellular to periplasm)
   Chloramphenicol [extracellular space] ⇌ Chloramphenicol [periplasm]
   Genes: SDY_0861 or SDY_2328

60. CO2 transport via diffusion (extracellular to periplasm)
   CO2 [extracellular space] ⇌ CO2 [periplasm]
   Genes: SDY_2328 or SDY_0861

61. cobalt (Co+2) transport via diffusion (extracellular to periplasm)
   Co2+ [extracellular space] ⇌ Co2+ [periplasm]
   Genes: SDY_2328 or SDY_0861

62. D-carnitine transport via diffusion (extracellular to periplasm)
   D-Carnitine [extracellular space] ⇌ D-Carnitine [periplasm]
   Genes: SDY_0861 or SDY_2328

63. L-carnitine transport via diffusion (extracellular to periplasm)
   L-Carnitine [extracellular space] ⇌ L-Carnitine [periplasm]
   Genes: SDY_2328 or SDY_0861

64. cytosine transport via diffusion (extracellular to periplasm)
   Cytosine [extracellular space] ⇌ Cytosine [periplasm]
   Genes: SDY_2328 or SDY_0861

65. copper (Cu+2) transport via diffusion (extracellular to periplasm)
   Cu2+ [extracellular space] ⇌ Cu2+ [periplasm]
   Genes: SDY_0861 or SDY_2328

66. copper (Cu+1) transport via diffusion (extracellular to periplasm)
   Cu+ [extracellular space] ⇌ Cu+ [periplasm]
   Genes: SDY_2328 or SDY_0861

67. Cyanide transport via diffusion (extracellular to periplasm)
   Hydrogen cyanide [extracellular space] ⇌ Hydrogen cyanide [periplasm]
   Genes: SDY_2328 or SDY_0861

68. Cyanate transport via diffusion (extracellular to periplasm)
   Cyanate [extracellular space] ⇌ Cyanate [periplasm]
   Genes: SDY_2328 or SDY_0861

69. D-cysteine transport via diffusion (extracellular to periplasm)
   D-Cysteine [extracellular space] ⇌ D-Cysteine [periplasm]
   Genes: SDY_2328 or SDY_0861

70. L-cysteine transport via diffusion (extracellular to periplasm)
   L-Cysteine [extracellular space] ⇌ L-Cysteine [periplasm]
   Genes: SDY_2328 or SDY_0861

71. cytidine transport via diffusion (extracellular to periplasm)
   Cytidine [extracellular space] ⇌ Cytidine [periplasm]
   Genes: SDY_2328 or SDY_0861

72. D-Alanine transport via diffusion (extracellular to periplasm)
   D-Alanine [extracellular space] ⇌ D-Alanine [periplasm]
   Genes: SDY_2328 or SDY_0861

73. dAMP transport via diffusion (extracellular to periplasm)
   dAMP [extracellular space] ⇌ dAMP [periplasm]
   Genes: SDY_2328 or SDY_0861

74. 1,5-Diaminopentane transport via diffusion (extracellular to periplasm)
   1,5-Diaminopentane [extracellular space] ⇌ 1,5-Diaminopentane [periplasm]
   Genes: SDY_2328 or SDY_0861

75. Decanoate transport via diffusion (extracellular to periplasm)
   Decanoate (n-C10:0) [extracellular space] ⇌ Decanoate (n-C10:0) [periplasm]
   Genes: SDY_2328 or SDY_0861

76. dCMP transport via diffusion (extracellular to periplasm)
   dCMP [extracellular space] ⇌ dCMP [periplasm]
   Genes: SDY_2328 or SDY_0861

77. 2-dehydro-3-deoxy-D-gluconate transport via diffusion (extracellular to periplasm)
   2-Dehydro-3-deoxy-D-gluconate [extracellular space] ⇌ 2-Dehydro-3-deoxy-D-gluconate [periplasm]
   Genes: SDY_2328 or SDY_0861

78. dGMP transport via diffusion (extracellular to periplasm)
   dGMP [extracellular space] ⇌ dGMP [periplasm]
   Genes: SDY_2328 or SDY_0861

79. deoxyguanosine transport via diffusion (extracellular to periplasm)
   Deoxyguanosine [extracellular space] ⇌ Deoxyguanosine [periplasm]
   Genes: SDY_2328 or SDY_0861

80. Dihydroxyacetone transport via diffusion (extracellular to periplasm)
   Dihydroxyacetone [extracellular space] ⇌ Dihydroxyacetone [periplasm]
   Genes: SDY_2328 or SDY_0861

81. dIMP transport via diffusion (extracellular to periplasm)
   dIMP [extracellular space] ⇌ dIMP [periplasm]
   Genes: SDY_2328 or SDY_0861

82. deoxyinosine transport via diffusion (extracellular to periplasm)
   Deoxyinosine [extracellular space] ⇌ Deoxyinosine [periplasm]
   Genes: SDY_2328 or SDY_0861

83. Dimethyl sulfoxide transport via diffusion (extracellular to periplasm)
   Dimethyl sulfoxide [extracellular space] ⇌ Dimethyl sulfoxide [periplasm]
   Genes: SDY_2328 or SDY_0861

84. Dimethyl sulfide transport via diffusion (extracellular to periplasm)
   Dimethyl sulfide [extracellular space] ⇌ Dimethyl sulfide [periplasm]
   Genes: SDY_2328 or SDY_0861

85. dopamine transport via diffusion (extracellular to periplasm)
   Dopamine [extracellular space] ⇌ Dopamine [periplasm]
   Genes: SDY_2328 or SDY_0861

86. Doxorubicin transport via diffusion (extracellular to periplasm)
   doxorubicin [extracellular space] ⇌ doxorubicin [periplasm]
   Genes: SDY_0861 or SDY_2328

87. D-serine transport via diffusion (extracellular to periplasm)
   D-Serine [extracellular space] ⇌ D-Serine [periplasm]
   Genes: SDY_2328 or SDY_0861

88. dTMP transport via diffusion (extracellular to periplasm)
   dTMP [extracellular space] ⇌ dTMP [periplasm]
   Genes: SDY_2328 or SDY_0861

89. dUMP transport via diffusion (extracellular to periplasm)
   dUMP [extracellular space] ⇌ dUMP [periplasm]
   Genes: SDY_2328 or SDY_0861

90. ethanolamine transport via diffusion (extracellular)
   Ethanolamine [extracellular space] ⇌ Ethanolamine [periplasm]
   Genes: SDY_2328 or SDY_0861

91. ethanesulfonate transport via diffusion (extracellular to periplasm)
   ethanesulfonate [extracellular space] ⇌ ethanesulfonate [periplasm]
   Genes: SDY_2328 or SDY_0861

92. ethanol transport via diffusion (extracellular to periplasm)
   Ethanol [extracellular space] ⇌ Ethanol [periplasm]
   Genes: SDY_2328 or SDY_0861

93. fructose 6-phosphate transport via diffusion (extracellular to periplasm)
   D-Fructose 6-phosphate [extracellular space] ⇌ D-Fructose 6-phosphate [periplasm]
   Genes: SDY_2328 or SDY_0861

94. formaldehyde transport via diffusion (extracellular to periplasm)
   Formaldehyde [extracellular space] ⇌ Formaldehyde [periplasm]
   Genes: SDY_2328 or SDY_0861

95. iron (II) transport via diffusion (extracellular to periplasm)
   Fe2+ [extracellular space] ⇌ Fe2+ [periplasm]
   Genes: SDY_2328 or SDY_0861

96. iron (III) transport via diffusion (extracellular to periplasm)
   Fe3+ [extracellular space] ⇌ Fe3+ [periplasm]
   Genes: SDY_2328 or SDY_0861

97. formate transport via diffusion (extracellular to periplasm)
   Formate [extracellular space] ⇌ Formate [periplasm]
   Genes: SDY_2328 or SDY_0861

98. fructoselysine transporter via diffusion (extracellular)
   fructoselysine [extracellular space] ⇌ fructoselysine [periplasm]
   Genes: SDY_2328 or SDY_0861

99. D-fructuronate transport via diffusion (extracellular)
   D-Fructuronate [extracellular space] ⇌ D-Fructuronate [periplasm]
   Genes: SDY_2328 or SDY_0861

100. D-fructose transport via diffusion (extracellular to periplasm)
   D-Fructose [extracellular space] ⇌ D-Fructose [periplasm]
   Genes: SDY_2328 or SDY_0861

101. L-fucose transport via diffusion (extracellular to periplasm)
   L-Fucose [extracellular space] ⇌ L-Fucose [periplasm]
   Genes: SDY_2328 or SDY_0861

102. Fumarate transport via diffusion (extracellular to periplasm)
   Fumarate [extracellular space] ⇌ Fumarate [periplasm]
   Genes: SDY_2328 or SDY_0861

103. Fusidic acid transport via diffusion (extracellular to periplasm)
   fusidic acid [extracellular space] ⇌ fusidic acid [periplasm]
   Genes: SDY_0861 or SDY_2328

104. D-glucose 1-phosphate transport via diffusion
   D-Glucose 1-phosphate [extracellular space] ⇌ D-Glucose 1-phosphate [periplasm]
   Genes: SDY_2328 or SDY_0861

105. glycero-3-phosphocholine transport via diffusion (extracellular to periplasm)
   sn-Glycero-3-phosphocholine [extracellular space] ⇌ sn-Glycero-3-phosphocholine [periplasm]
   Genes: SDY_2328 or SDY_0861

106. glycero-3-phosphoethanolamine transport via diffusion (extracellular to periplasm)
   sn-Glycero-3-phosphoethanolamine [extracellular space] ⇌ sn-Glycero-3-phosphoethanolamine [periplasm]
   Genes: SDY_2328 or SDY_0861

107. glycerophoglycerol transport via diffusion (extracellular to periplasm)
   Glycerophosphoglycerol [extracellular space] ⇌ Glycerophosphoglycerol [periplasm]
   Genes: SDY_2328 or SDY_0861

108. glycero-3-phospho-1-inositol transport via diffusion (extracellular to periplasm)
   sn-Glycero-3-phospho-1-inositol [extracellular space] ⇌ sn-Glycero-3-phospho-1-inositol [periplasm]
   Genes: SDY_2328 or SDY_0861

109. glycerophosphserine transport via diffusion (extracellular to periplasm)
   Glycerophosphoserine [extracellular space] ⇌ Glycerophosphoserine [periplasm]
   Genes: SDY_2328 or SDY_0861

110. glucose 6-phosphate transport via diffusion (extracellular to periplasm)
   D-Glucose 6-phosphate [extracellular space] ⇌ D-Glucose 6-phosphate [periplasm]
   Genes: SDY_2328 or SDY_0861

111. D-galactose 1-phosphate transport via diffusion (extracellular to periplasm)
   alpha-D-Galactose 1-phosphate [extracellular space] ⇌ alpha-D-Galactose 1-phosphate [periplasm]
   Genes: SDY_2328 or SDY_0861

112. beta D-galactose transport via diffusion (extracellular to periplasm)
   beta D-Galactose [extracellular space] ⇌ beta D-Galactose [periplasm]
   Genes: SDY_2328 or SDY_0861

113. L-galactonate transport via diffusion (extracellular to periplasm)
   L-Galactonate [extracellular space] ⇌ L-Galactonate [periplasm]
   Genes: SDY_0861 or SDY_2328

114. D-galactonate transport via diffusion (extracellular to periplasm)
   D-Galactonate [extracellular space] ⇌ D-Galactonate [periplasm]
   Genes: SDY_2328 or SDY_0861

115. D-galactarte transport via diffusion (extracellular to periplasm)
   D-Galactarate [extracellular space] ⇌ D-Galactarate [periplasm]
   Genes: SDY_2328 or SDY_0861

116. Galactitol transport via diffusion (extracellular to periplasm)
   Galactitol [extracellular space] ⇌ Galactitol [periplasm]
   Genes: SDY_2328 or SDY_0861

117. D-galacturonate transport via diffusion (extracellular to periplasm)
   D-Galacturonate [extracellular space] ⇌ D-Galacturonate [periplasm]
   Genes: SDY_2328 or SDY_0861

118. D-galactose transport via diffusion (extracellular to periplasm)
   D-Galactose [extracellular space] ⇌ D-Galactose [periplasm]
   Genes: SDY_2328 or SDY_0861

119. D-glucosamine 6-phosphate transport via diffusion (extracellular to periplasm)
   D-Glucosamine 6-phosphate [extracellular space] ⇌ D-Glucosamine 6-phosphate [periplasm]
   Genes: SDY_2328 or SDY_0861

120. D-glucosamine transport via diffusion (extracellular to periplasm)
   D-Glucosamine [extracellular space] ⇌ D-Glucosamine [periplasm]
   Genes: SDY_2328 or SDY_0861

121. gamma-butyrobetaine transport via diffusion (extracellular to periplasm)
   gamma-butyrobetaine [extracellular space] ⇌ gamma-butyrobetaine [periplasm]
   Genes: SDY_2328 or SDY_0861

122. GDP transport via diffusion (extracellular to periplasm)
   GDP [extracellular space] ⇌ GDP [periplasm]
   Genes: SDY_0861 or SDY_2328

123. D-gluconate transport via diffusion (extracellular to periplasm)
   D-Gluconate [extracellular space] ⇌ D-Gluconate [periplasm]
   Genes: SDY_2328 or SDY_0861

124. D-glucarate transport via diffusion (extracellular to periplasm)
   D-Glucarate [extracellular space] ⇌ D-Glucarate [periplasm]
   Genes: SDY_2328 or SDY_0861

125. D-glucuronate 1-phosphate transport via diffusion (extracellular to periplasm)
   D-Glucuronate 1-phosphate [extracellular space] ⇌ D-Glucuronate 1-phosphate [periplasm]
   Genes: SDY_2328 or SDY_0861

126. D-glucuronat transport via diffusion (extracellular to periplasm)
   D-Glucuronate [extracellular space] ⇌ D-Glucuronate [periplasm]
   Genes: SDY_2328 or SDY_0861

127. glucose transport via diffusion (extracellular to periplasm)
   D-Glucose [extracellular space] ⇌ D-Glucose [periplasm]
   Genes: SDY_2328 or SDY_0861

128. L-glutamine transport via diffusion (extracellular to periplasm)
   L-Glutamine [extracellular space] ⇌ L-Glutamine [periplasm]
   Genes: SDY_2328 or SDY_0861

129. L-glutamate transport via diffusion (extracellular to periplasm)
   L-Glutamate [extracellular space] ⇌ L-Glutamate [periplasm]
   Genes: SDY_2328 or SDY_0861

130. Glyceraldehyde transport via diffusion (extracellular to periplasm)
   D-Glyceraldehyde [extracellular space] ⇌ D-Glyceraldehyde [periplasm]
   Genes: SDY_2328 or SDY_0861

131. Glycine betaine transport via diffusion (extracellular to periplasm)
   Glycine betaine [extracellular space] ⇌ Glycine betaine [periplasm]
   Genes: SDY_2328 or SDY_0861

132. Glycerol-2-phosphate transport via diffusion (extracellular to periplasm)
   Glycerol 2-phosphate [extracellular space] ⇌ Glycerol 2-phosphate [periplasm]
   Genes: SDY_0861 or SDY_2328

133. Glycerol-3-phosphate transport via diffusion (extracellular to periplasm)
   Glycerol 3-phosphate [extracellular space] ⇌ Glycerol 3-phosphate [periplasm]
   Genes: SDY_2328 or SDY_0861

134. D-glycerate transport via diffusion (extracellular to periplasm)
   (R)-Glycerate [extracellular space] ⇌ (R)-Glycerate [periplasm]
   Genes: SDY_2328 or SDY_0861

135. glycolate transport via diffusion (extracellular to periplasm)
   Glycolate [extracellular space] ⇌ Glycolate [periplasm]
   Genes: SDY_2328 or SDY_0861

136. glycerol transport via diffusion (extracellular to periplasm)
   Glycerol [extracellular space] ⇌ Glycerol [periplasm]
   Genes: SDY_2328 or SDY_0861

137. Glycine transport via diffusion (extracellular to periplasm)
   Glycine [extracellular space] ⇌ Glycine [periplasm]
   Genes: SDY_2328 or SDY_0861

138. GMP transport via diffusion (extracellular to periplasm)
   GMP [extracellular space] ⇌ GMP [periplasm]
   Genes: SDY_0861 or SDY_2328

139. guanosine transport via diffusion (extracellular to periplasm)
   Guanosine [extracellular space] ⇌ Guanosine [periplasm]
   Genes: SDY_2328 or SDY_0861

140. glutathione (ox) transport via diffusion (extracellular to periplasm)
   Oxidized glutathione [extracellular space] ⇌ Oxidized glutathione [periplasm]
   Genes: SDY_2328 or SDY_0861

141. glutathione transport via diffusion (extracellular to periplasm)
   Reduced glutathione [extracellular space] ⇌ Reduced glutathione [periplasm]
   Genes: SDY_2328 or SDY_0861

Subsystem: Transport, Outer Membrane Porin